One subsystem of reconstructor (mishakula-group/BioEMMA_article), a genome-scale metabolic model of an organism or community that the file does not name: 8 reactions and 9 genes.
The model file names no subsystems; reactions are grouped by the subsystem or pathway that their identifiers have in BiGG, VMH, KEGG or MetaCyc, so a group may be only a fragment of its pathway.

1. Perillyl-alcohol:NAD+ oxidoreductase, EC 1.1.1.144
   Perillyl alcohol + NAD ⇌ Perillaldehyde + NADH + H+  (cytosol)
   Genes: ag:AAC25032

2. trans-2-Methyl-5-isopropylhexa-2,5-dienoyl-CoA hydro-lyase, EC 4.2.1.17
   trans-2-Methyl-5-isopropylhexa-2,5-dienoyl-CoA + H2O ⇌ 3-Hydroxy-2,6-dimethyl-5-methylene-heptanoyl-CoA  (cytosol)
   Genes: eco:b2341 or eco:b3846 or eco:b1393

3. cis-2-Methyl-5-isopropylhexa-2,5-dienoyl-CoA hydro-lyase, EC 4.2.1.17
   cis-2-Methyl-5-isopropylhexa-2,5-dienoyl-CoA + H2O ⇌ 3-Hydroxy-2,6-dimethyl-5-methylene-heptanoyl-CoA  (cytosol)
   Genes: eco:b2341 or eco:b3846 or eco:b1393

4. 4-isopropenyl-7-methyloxepan-2-one lactonohydrolase, EC 3.1.1.83
   (4S,7R)-4-Isopropenyl-7-methyl-2-oxo-oxepanone + H2O → (3S)-6-Hydroxy-3-isopropenyl-heptanoate + H+  (cytosol)
   Genes: lmoi:VV02_08280 or atn:FM020_16520 or lmoi:VV02_16325 or kphy:AOZ06_24390

5. limonene,NADPH:oxygen oxidoreductase, EC 1.14.13.107
   (+)-Limonene + NADPH + O2 + H+ → Limonene oxide + H2O + NADP  (cytosol)
   Genes: msa:Mycsm_05927

6. (S)-limonene,NADH:oxygen oxidoreductase, EC 1.14.13.107
   NADH + O2 + H+ + Limonene → (4S)-Limonene-1,2-epoxide + H2O + NAD  (cytosol)
   Genes: msa:Mycsm_05927

7. Limonene 1,2-Monooxygenase, EC 1.14.13.107
   NADH + O2 + H+ + (+)-Limonene → H2O + NAD + Limonene oxide  (cytosol)
   Genes: msa:Mycsm_05927

8. (S)-limonene,NADPH:oxygen oxidoreductase, EC 1.14.13.107
   NADPH + O2 + H+ + Limonene → H2O + NADP + (4S)-Limonene-1,2-epoxide  (cytosol)
   Genes: msa:Mycsm_05927

Subsystem: Limonene and pinene degradation